2-Oxocarboxylic acid metabolism - Rhizobium leguminosarum bv. trifolii WSM1325
KEGG pathway rlg01210
Organism: Rhizobium leguminosarum bv. trifolii WSM1325 (Prokaryotes > Bacteria > Alphaproteobacteria > Rhizobium)
Derived from the reference map by orthology, which does not show that the pathway is active here.
Class: Pathway map

2-Oxocarboxylic acids, also called 2-oxo acids and alpha-keto acids, are the most elementary set of metabolites that includes pyruvate (2-oxopropanoate), 2-oxobutanoate, oxaloacetate (2-oxosuccinate) and 2-oxoglutarate. This diagram illustrates the architecture of chain extension and modification reaction modules for 2-oxocarboxylic acids. The chain extension module RM001 is a tricarboxylic pathway where acetyl-CoA derived carbon is used to extend the chain length by one. The chain modification modules RM002 (including RM032) and RM033, together with a reductive amination step (RC00006 or RC00036), generate basic and branched-chain amino acids, respectively. The modification module RM030 is used in the biosynthesis of glucosinolates, a class of plant secondary metabolites, for conversion to oxime followed by addition of thio-glucose moiety. Furthermore, the chain extension from 2-oxoadipate to 2-oxosuberate is followed by coenzyme B biosynthesis in methonogenic archaea.

## Valine/isoleucine biosynthesis, pyruvate => valine / 2-oxobutanoate => isoleucine (module M00019, complete in this genome)
(1) Pyruvate => (S)-2-Acetolactate. (S)-2-Acetolactate + CO2 <=> 2 Pyruvate (R00226, EC 2.2.1.6). Catalysed by acetolactate synthase I/II/III large subunit: Rleg_1961, Rleg_2791, Rleg_2885, Rleg_5394; acetolactate synthase I/III small subunit: Rleg_2790.
(2) (S)-2-Acetolactate <=> 3-Hydroxy-3-methyl-2-oxobutanoic acid (R05071, EC 1.1.1.86). Catalysed by ketol-acid reductoisomerase: Rleg_2749.
(3) 3-Hydroxy-3-methyl-2-oxobutanoic acid => (R)-2,3-Dihydroxy-3-methylbutanoate. (R)-2,3-Dihydroxy-3-methylbutanoate + NADP+ <=> 3-Hydroxy-3-methyl-2-oxobutanoic acid + NADPH + H+ (R04440, EC 1.1.1.86). Catalysed by ketol-acid reductoisomerase: Rleg_2749.
  Alternative to steps 2-3: (S)-2-Acetolactate => (R)-2,3-Dihydroxy-3-methylbutanoate. (R)-2,3-Dihydroxy-3-methylbutanoate + NADP+ <=> (S)-2-Acetolactate + NADPH + H+ (R04439, EC 1.1.1.86). Catalysed by ketol-acid reductoisomerase: Rleg_2749.
(4) (R)-2,3-Dihydroxy-3-methylbutanoate => 3-Methyl-2-oxobutanoic acid. (R)-2,3-Dihydroxy-3-methylbutanoate <=> 3-Methyl-2-oxobutanoic acid + H2O (R04441, EC 4.2.1.9). Catalysed by dihydroxy-acid dehydratase: Rleg_1459.
(5) 3-Methyl-2-oxobutanoic acid <=> L-Valine. L-Valine + 2-Oxoglutarate <=> 3-Methyl-2-oxobutanoic acid + L-Glutamate (R01214, EC 2.6.1.42). Catalysed by branched-chain amino acid aminotransferase: Rleg_0951, Rleg_2742.
(6) New starting compound: 2-Oxobutanoate => (S)-2-Aceto-2-hydroxybutanoate. Pyruvate + 2-Oxobutanoate <=> (S)-2-Aceto-2-hydroxybutanoate + CO2 (R08648, EC 2.2.1.6). Catalysed by acetolactate synthase I/II/III large subunit: Rleg_1961, Rleg_2791, Rleg_2885, Rleg_5394; acetolactate synthase I/III small subunit: Rleg_2790.
(7) (S)-2-Aceto-2-hydroxybutanoate <=> (R)-3-Hydroxy-3-methyl-2-oxopentanoate (R05069, EC 1.1.1.86). Catalysed by ketol-acid reductoisomerase: Rleg_2749.
(8) (R)-3-Hydroxy-3-methyl-2-oxopentanoate => (R)-2,3-Dihydroxy-3-methylpentanoate. (R)-2,3-Dihydroxy-3-methylpentanoate + NADP+ <=> (R)-3-Hydroxy-3-methyl-2-oxopentanoate + NADPH + H+ (R05068, EC 1.1.1.86). Catalysed by ketol-acid reductoisomerase: Rleg_2749.
(9) (R)-2,3-Dihydroxy-3-methylpentanoate => (S)-3-Methyl-2-oxopentanoic acid. (R)-2,3-Dihydroxy-3-methylpentanoate <=> (S)-3-Methyl-2-oxopentanoic acid + H2O (R05070, EC 4.2.1.9). Catalysed by dihydroxy-acid dehydratase: Rleg_1459.
(10) (S)-3-Methyl-2-oxopentanoic acid <=> L-Isoleucine. L-Isoleucine + 2-Oxoglutarate <=> (S)-3-Methyl-2-oxopentanoic acid + L-Glutamate (R02199, EC 2.6.1.42). Catalysed by branched-chain amino acid aminotransferase: Rleg_0951, Rleg_2742.

## Citrate cycle, first carbon oxidation, oxaloacetate => 2-oxoglutarate (module M00010, complete in this genome)
(1) Oxaloacetate + Acetyl-CoA => Citrate. Citrate + CoA <=> Acetyl-CoA + H2O + Oxaloacetate (R00351, EC 2.3.3.1). Catalysed by citrate synthase: Rleg_1789, Rleg_2026, Rleg_2027.
(2) Citrate => Isocitrate. Citrate <=> cis-Aconitate + H2O (R01325, EC 4.2.1.3). Catalysed by aconitate hydratase: Rleg_4061. Then: Isocitrate <=> cis-Aconitate + H2O (R01900, EC 4.2.1.3). Catalysed by aconitate hydratase: Rleg_4061. Alternatively: Citrate <=> Isocitrate (R01324, EC 4.2.1.3). Catalysed by aconitate hydratase: Rleg_4061.
(3) Isocitrate => 2-Oxoglutarate. Isocitrate + NADP+ <=> Oxalosuccinate + NADPH + H+ (R01899, EC 1.1.1.42). Catalysed by isocitrate dehydrogenase: Rleg_2164. Then: Oxalosuccinate <=> 2-Oxoglutarate + CO2 (R00268, EC 1.1.1.42). Catalysed by isocitrate dehydrogenase: Rleg_2164. Alternatively: Isocitrate + NADP+ <=> 2-Oxoglutarate + CO2 + NADPH + H+ (R00267, EC 1.1.1.42). Catalysed by isocitrate dehydrogenase: Rleg_2164.

## Ornithine biosynthesis, glutamate => ornithine (module M00028, complete in this genome)
(1) L-Glutamate => N-Acetyl-L-glutamate. Acetyl-CoA + L-Glutamate <=> CoA + N-Acetyl-L-glutamate (R00259, EC 2.3.1.1). Catalysed by glutamate N-acetyltransferase / amino-acid N-acetyltransferase: Rleg_3829.
(2) N-Acetyl-L-glutamate => N-Acetyl-L-glutamate 5-phosphate. ATP + N-Acetyl-L-glutamate <=> ADP + N-Acetyl-L-glutamate 5-phosphate (R02649, EC 2.7.2.8). Catalysed by acetylglutamate kinase: Rleg_0086.
(3) N-Acetyl-L-glutamate 5-phosphate => N-Acetyl-L-glutamate 5-semialdehyde. N-Acetyl-L-glutamate 5-semialdehyde + Orthophosphate + NADP+ <=> N-Acetyl-L-glutamate 5-phosphate + NADPH + H+ (R03443, EC 1.2.1.38). Catalysed by N-acetyl-gamma-glutamyl-phosphate reductase: Rleg_1318.
(4) N-Acetyl-L-glutamate 5-semialdehyde => N-Acetylornithine. N-Acetylornithine + 2-Oxoglutarate <=> N-Acetyl-L-glutamate 5-semialdehyde + L-Glutamate (R02283, EC 2.6.1.11). Catalysed by acetylornithine/N-succinyldiaminopimelate aminotransferase: Rleg_0185.
(5) N-Acetylornithine => L-Ornithine. N-Acetylornithine + H2O <=> Acetate + L-Ornithine (R00669, EC 3.5.1.16). Catalysed by acetylornithine deacetylase: Rleg_5029. Alternatively: N-Acetylornithine + L-Glutamate <=> L-Ornithine + N-Acetyl-L-glutamate (R02282, EC 2.3.1.35). Catalysed by glutamate N-acetyltransferase / amino-acid N-acetyltransferase: Rleg_3829.

## Leucine biosynthesis, 2-oxoisovalerate => 2-oxoisocaproate (module M00432, complete in this genome)
(1) 3-Methyl-2-oxobutanoic acid + Acetyl-CoA => alpha-Isopropylmalate. alpha-Isopropylmalate + CoA <=> Acetyl-CoA + 3-Methyl-2-oxobutanoic acid + H2O (R01213, EC 2.3.3.13). Catalysed by 2-isopropylmalate synthase: Rleg_1179, Rleg_3070.
(2) alpha-Isopropylmalate => (2R,3S)-3-Isopropylmalate. alpha-Isopropylmalate <=> 2-Isopropylmaleate + H2O (R03968, EC 4.2.1.33). Catalysed by 3-isopropylmalate/(R)-2-methylmalate dehydratase large subunit: Rleg_4084; 3-isopropylmalate/(R)-2-methylmalate dehydratase small subunit: Rleg_4222. Then: (2R,3S)-3-Isopropylmalate <=> 2-Isopropylmaleate + H2O (R04001, EC 4.2.1.33). Catalysed by 3-isopropylmalate/(R)-2-methylmalate dehydratase large subunit: Rleg_4084; 3-isopropylmalate/(R)-2-methylmalate dehydratase small subunit: Rleg_4222.
(3) (2R,3S)-3-Isopropylmalate => 4-Methyl-2-oxopentanoate. (2R,3S)-3-Isopropylmalate + NAD+ <=> (2S)-2-Isopropyl-3-oxosuccinate + NADH + H+ (R04426, EC 1.1.1.85). Catalysed by 3-isopropylmalate dehydrogenase: Rleg_4224. Then: 4-Methyl-2-oxopentanoate + CO2 <=> (2S)-2-Isopropyl-3-oxosuccinate (R01652). Non-enzymatic.

## Isoleucine biosynthesis, pyruvate => 2-oxobutanoate (module M00535, partly present)
(1) Pyruvate => (R)-2-Methylmalate. Reaction R07399. No gene is listed for this step.
(2) (R)-2-Methylmalate => 2-Methylmaleate. (R)-2-Methylmalate <=> 2-Methylmaleate + H2O (R03896, EC 4.2.1.35). Catalysed by 3-isopropylmalate/(R)-2-methylmalate dehydratase large subunit: Rleg_4084; 3-isopropylmalate/(R)-2-methylmalate dehydratase small subunit: Rleg_4222.
(3) 2-Methylmaleate => D-erythro-3-Methylmalate. 2-Methylmaleate + H2O <=> D-erythro-3-Methylmalate (R03898, EC 4.2.1.35). Catalysed by 3-isopropylmalate/(R)-2-methylmalate dehydratase large subunit: Rleg_4084; 3-isopropylmalate/(R)-2-methylmalate dehydratase small subunit: Rleg_4222.
(4) D-erythro-3-Methylmalate => 2-Oxobutanoate. 2-Oxobutanoate + CO2 + NADH + H+ <=> D-erythro-3-Methylmalate + NAD+ (R00994, EC 1.1.1.85). Catalysed by 3-isopropylmalate dehydrogenase: Rleg_4224.

## Further reactions
  L-Aspartate => 4-Phospho-L-aspartate. ATP + L-Aspartate <=> ADP + 4-Phospho-L-aspartate (R00480, EC 2.7.2.4). Catalysed by aspartate kinase: Rleg_3818.
  4-Phospho-L-aspartate => L-Aspartate 4-semialdehyde. L-Aspartate 4-semialdehyde + Orthophosphate + NADP+ <=> 4-Phospho-L-aspartate + NADPH + H+ (R02291, EC 1.2.1.11). Catalysed by aspartate-semialdehyde dehydrogenase: Rleg_4232.
  Links 2-Oxoglutarate + L-Phenylalanine and L-Glutamate + Phenylpyruvate. L-Phenylalanine + 2-Oxoglutarate <=> Phenylpyruvate + L-Glutamate (R00694, EC 2.6.1.1). Catalysed by aspartate aminotransferase: Rleg_2997, Rleg_6368; aspartate aminotransferase: Rleg_4005.
  Links 2-Oxoglutarate + L-Tyrosine and L-Glutamate + 3-(4-Hydroxyphenyl)pyruvate. L-Tyrosine + 2-Oxoglutarate <=> 3-(4-Hydroxyphenyl)pyruvate + L-Glutamate (R00734, EC 2.6.1.1). Catalysed by aspartate aminotransferase: Rleg_2997, Rleg_6368; aspartate aminotransferase: Rleg_4005.
  2-Oxoglutarate => Succinyl-CoA. 2-Oxoglutarate + CoA + NAD+ <=> Succinyl-CoA + CO2 + NADH + H+ (R08549, EC 1.2.1.105). Catalysed by 2-oxoglutarate dehydrogenase E1 component: Rleg_3970; dihydrolipoyl dehydrogenase: Rleg_1801, Rleg_3964, Rleg_6500; 2-oxoglutarate dehydrogenase E2 component (dihydrolipoamide succinyltransferase): Rleg_3968.
  2-Oxoadipate => Glutaryl-CoA. 2-Oxoadipate + CoA + NAD+ <=> Glutaryl-CoA + CO2 + NADH + H+ (R01933, EC 1.2.1.-). Catalysed by dihydrolipoyl dehydrogenase: Rleg_1801, Rleg_3964, Rleg_6500; 2-oxoglutarate dehydrogenase E2 component (dihydrolipoamide succinyltransferase): Rleg_3968.
  Pyruvate => Acetyl-CoA. Pyruvate + CoA + NAD+ <=> Acetyl-CoA + CO2 + NADH + H+ (R00209, EC 1.2.1.104). Catalysed by pyruvate dehydrogenase E1 component subunit alpha: Rleg_1796; pyruvate dehydrogenase E1 component subunit beta: Rleg_1797; dihydrolipoyl dehydrogenase: Rleg_1801, Rleg_3964, Rleg_6500; pyruvate dehydrogenase E2 component (dihydrolipoyllysine-residue acetyltransferase): Rleg_1798.
  3-Methyl-2-oxobutanoic acid => 2-Methylpropanoyl-CoA. 3-Methyl-2-oxobutanoic acid + CoA + NAD+ <=> 2-Methylpropanoyl-CoA + CO2 + NADH + H+ (R01210, EC 1.2.1.25). Catalysed by 2-oxoisovalerate dehydrogenase E1 component subunit alpha: Rleg_6503; 2-oxoisovalerate dehydrogenase E1 component subunit beta: Rleg_6502; dihydrolipoyl dehydrogenase: Rleg_1801, Rleg_3964, Rleg_6500; 2-oxoisovalerate dehydrogenase E2 component (dihydrolipoyl transacylase): Rleg_6501.
  2-Oxobutanoate <=> (S)-2-Aminobutanoate. (S)-2-Aminobutanoate + 2-Oxoglutarate <=> 2-Oxobutanoate + L-Glutamate (R10991, EC 2.6.1.42). Catalysed by branched-chain amino acid aminotransferase: Rleg_0951, Rleg_2742.
  (S)-3-Methyl-2-oxopentanoic acid => (S)-2-Methylbutanoyl-CoA. (S)-3-Methyl-2-oxopentanoic acid + CoA + NAD+ <=> (S)-2-Methylbutanoyl-CoA + CO2 + NADH + H+ (R03171, EC 1.2.1.25). Catalysed by 2-oxoisovalerate dehydrogenase E1 component subunit alpha: Rleg_6503; 2-oxoisovalerate dehydrogenase E1 component subunit beta: Rleg_6502; dihydrolipoyl dehydrogenase: Rleg_1801, Rleg_3964, Rleg_6500; 2-oxoisovalerate dehydrogenase E2 component (dihydrolipoyl transacylase): Rleg_6501.
  Oxaloacetate <=> L-Aspartate. L-Aspartate + 2-Oxoglutarate <=> Oxaloacetate + L-Glutamate (R00355, EC 2.6.1.1). Catalysed by aspartate aminotransferase: Rleg_2997, Rleg_6368; aspartate aminotransferase: Rleg_4005.
  alpha-Isopropylmalate => (2R,3S)-3-Isopropylmalate. (2R,3S)-3-Isopropylmalate <=> alpha-Isopropylmalate (R10170, EC 4.2.1.33). Catalysed by 3-isopropylmalate/(R)-2-methylmalate dehydratase large subunit: Rleg_4084; 3-isopropylmalate/(R)-2-methylmalate dehydratase small subunit: Rleg_4222.
  (2R,3S)-3-Isopropylmalate => 4-Methyl-2-oxopentanoate. (2R,3S)-3-Isopropylmalate + NAD+ <=> 4-Methyl-2-oxopentanoate + CO2 + NADH + H+ (R10052, EC 1.1.1.85). Catalysed by 3-isopropylmalate dehydrogenase: Rleg_4224.
  4-Methyl-2-oxopentanoate <=> L-Leucine. L-Leucine + 2-Oxoglutarate <=> 4-Methyl-2-oxopentanoate + L-Glutamate (R01090, EC 2.6.1.42). Catalysed by branched-chain amino acid aminotransferase: Rleg_0951, Rleg_2742.
  4-Methyl-2-oxopentanoate => 3-Methylbutanoyl-CoA. 4-Methyl-2-oxopentanoate + CoA + NAD+ <=> 3-Methylbutanoyl-CoA + CO2 + NADH + H+ (R01651, EC 1.2.1.25). Catalysed by 2-oxoisovalerate dehydrogenase E1 component subunit alpha: Rleg_6503; 2-oxoisovalerate dehydrogenase E1 component subunit beta: Rleg_6502; dihydrolipoyl dehydrogenase: Rleg_1801, Rleg_3964, Rleg_6500; 2-oxoisovalerate dehydrogenase E2 component (dihydrolipoyl transacylase): Rleg_6501.
  2-(2'-Methylthio)ethylmalic acid <=> 3-(2'-Methylthio)ethylmalic acid (R08620, EC 4.2.1.170). Catalysed by 3-isopropylmalate/(R)-2-methylmalate dehydratase large subunit: Rleg_4084.
  Links 2-Oxo-5-methylthiopentanoic acid and Homomethionine. 2-Oxo-5-methylthiopentanoic acid + L-Amino acid <=> Homomethionine + 2-Oxo acid (R08622, EC 2.6.1.-). Catalysed by branched-chain amino acid aminotransferase: Rleg_0951, Rleg_2742.
  2-(3'-Methylthio)propylmalic acid <=> 3-(3'-Methylthio)propylmalic acid (R08624, EC 4.2.1.170). Catalysed by 3-isopropylmalate/(R)-2-methylmalate dehydratase large subunit: Rleg_4084.
  Links 2-Oxo-6-methylthiohexanoic acid and Dihomomethionine. 2-Oxo-6-methylthiohexanoic acid + L-Amino acid <=> Dihomomethionine + 2-Oxo acid (R08626, EC 2.6.1.-). Catalysed by branched-chain amino acid aminotransferase: Rleg_0951, Rleg_2742.
  2-(4'-Methylthio)butylmalic acid <=> 3-(4'-Methylthio)butylmalic acid (R08628, EC 4.2.1.170). Catalysed by 3-isopropylmalate/(R)-2-methylmalate dehydratase large subunit: Rleg_4084.
  2-(5'-Methylthio)pentylmalic acid <=> 3-(5'-Methylthio)pentylmalic acid (R08634, EC 4.2.1.170). Catalysed by 3-isopropylmalate/(R)-2-methylmalate dehydratase large subunit: Rleg_4084.
  2-(6'-Methylthio)hexylmalic acid <=> 3-(6'-Methylthio)hexylmalic acid (R08641, EC 4.2.1.170). Catalysed by 3-isopropylmalate/(R)-2-methylmalate dehydratase large subunit: Rleg_4084.
  2-(7'-Methylthio)heptylmalic acid <=> 3-(7'-Methylthio)heptylmalic acid (R08645, EC 4.2.1.170). Catalysed by 3-isopropylmalate/(R)-2-methylmalate dehydratase large subunit: Rleg_4084.

## Modules complete in this genome
  Valine/isoleucine biosynthesis, pyruvate => valine / 2-oxobutanoate => isoleucine (M00019)
  Ornithine biosynthesis, glutamate => ornithine (M00028)
  Citrate cycle, first carbon oxidation, oxaloacetate => 2-oxoglutarate (M00010)
  Citrate cycle, second carbon oxidation, 2-oxoglutarate => oxaloacetate (M00011)
  Leucine biosynthesis, 2-oxoisovalerate => 2-oxoisocaproate (M00432)
  Pyruvate oxidation, pyruvate => acetyl-CoA (M00307)
